Butanoate metabolism in an organism or community that the file does not name
Subsystem of GCF_020709335.1 (pascalaldo/bigg_models_data), a genome-scale metabolic model of an organism or community that the file does not name. It holds 12 reactions and 9 genes.
The model file names no subsystems; reactions are grouped by the subsystem or pathway that their identifiers have in BiGG, VMH, KEGG or MetaCyc, so a group may be only a fragment of its pathway.

reaction | equation | compartment | EC | gene rule | PMID
ALCD4y: Alcohol dehydrogenase (butanol) NADP depnedent | Butanol + NADP+ => Butanal + H+ + NADPH | cytosol | 1.1.1.-, 1.1.1.1, 1.1.1.188, 1.1.1.2, 1.1.1.21 | CLOINNGCF_020709335_13520 | -
BTDD_RR: R R  butanediol dehydrogenase | R R 2 3 Butanediol + NAD+ <=> R Acetoin + H+ + NADH | cytosol | 1.1.1.4 | CLOINNGCF_020709335_09760 or CLOINNGCF_020709335_09940 | -
ACTD: Acetoin dehydrogenase | R Acetoin + NAD+ => Diacetyl + H+ + NADH | cytosol | 1.1.1.303 | CLOINNGCF_020709335_16125 | -
ACTD_1 | Diacetyl + NADH + H+ => R Acetoin + NAD+ | cytosol | - | CLOINNGCF_020709335_13595 | -
ACTDa: Acetoin dehydrogenase | R Acetoin + NADP+ => Diacetyl + H+ + NADPH | cytosol | - | CLOINNGCF_020709335_16125 | -
SAOR | Diacetyl + NADH + H+ => S-acetoin + NAD+ | cytosol | - | CLOINNGCF_020709335_13595 | -
ARSR | R Acetoin <=> S-acetoin | cytosol | - | - | -
BUTKr: Butyrate kinase | ATP + Butyrate (n-C4:0) <=> ADP + Butanoyl phosphate | cytosol | 2.7.2.7 | - | -
PBUTT: Phosphate butyryltransferase | Butanoyl-CoA + Phosphate <=> Butanoyl phosphate + CoA | cytosol | 2.3.1.19 | CLOINNGCF_020709335_00100 | -
HBCO_nadp: 3-Hydroxybutanoyl-CoA:NADP+ oxidoreductase | Acetoacetyl-CoA + H+ + NADPH <=> (S)-3-Hydroxybutanoyl-CoA + NADP+ | cytosol | 1.1.1.157, 1.1.1.35 | CLOINNGCF_020709335_21470 | -
HCO3E: HCO3 equilibration reaction | CO2 + H2O <=> H+ + Bicarbonate | cytosol | 4.2.1.1 | CLOINNGCF_020709335_21115 (can also be spontaneous) | -
T2ECR | Crotonoyl-CoA + H+ + NADPH => Butanoyl-CoA + NADP+ | cytosol | - | CLOINNGCF_020709335_21455 | -